Organism: Saccharomyces cerevisiae S288C
Source: YMDB

Reactions of these enzymes among the pathway's metabolites:
1. CDP-DG(16:0/16:0) + Glycerol 3-phosphate => PGP(16:0/16:0) + hydron + Cytidine monophosphate; enzyme: CDP-diacylglycerol--glycerol-3-phosphate 3-phosphatidyltransferase (PGS1)
2. PGP(16:0/16:0) + water => phosphate + PG(16:0/16:0); enzyme: Phosphatidylglycerophosphatase GEP4, mitochondrial (GEP4)
3. PG(16:0/16:0) + CDP-DG(16:0/16:0) => Cytidine monophosphate + Hydrogen Ion + CL(12:0/16:0/22:1(11Z)/22:1(11Z)); enzyme: Cardiolipin synthase (CRD1)
4. CL(12:0/16:0/22:1(11Z)/22:1(11Z)) => 1-MLCL(0:0/16:0/16:0/16:0); enzyme: Cld1p (N1P9W4)
5. PA(12:0/16:0) + Hydrogen Ion + Cytidine triphosphate => Pyrophosphate + CDP-DG(12:0/16:0); enzyme: Phosphatidate cytidylyltransferase (CDS1), Phosphatidate cytidylyltransferase, mitochondrial (TAM41)
6. CDP-DG(12:0/16:0) + Glycerol 3-phosphate => PGP(16:0/16:0) + Hydrogen Ion + Cytidine monophosphate; enzyme: CDP-diacylglycerol--glycerol-3-phosphate 3-phosphatidyltransferase (PGS1)
7. 2-MLCL(16:0/16:0/16:0/0:0) => CL(12:0/16:0/22:1(11Z)/22:1(11Z)); enzyme: Taz1p (N1NWI7)

Proteins:
Probable 1-acyl-sn-glycerol-3-phosphate acyltransferase (SLC1, YDL052C, P33333); Glycerol-3-phosphate O-acyltransferase 1 (GPT1, YBL011W, P32784); Glycerol-3-phosphate O-acyltransferase 2 (GPT2, YKR067W, P36148); Lysophospholipid acyltransferase (ALE1, YOR175C, Q08548); CDP-diacylglycerol--glycerol-3-phosphate 3-phosphatidyltransferase (PGS1, YCL004W, P25578); Phosphatidate cytidylyltransferase (CDS1, YBR029C, P38221); Cardiolipin synthase (CRD1, YDL142C, Q07560); Lipase 5 (TGL5, YOR081C, Q12043); Lipase 4 (TGL4, YKR089C, P36165); Phosphatidylglycerophosphatase GEP4, mitochondrial (GEP4, YHR100C, P38812); Taz1p (N1NWI7); Cld1p (N1P9W4); Mitochondrial distribution and morphology protein 35 (MDM35, YKL053C-A, O60200); Mitochondrial distribution and morphology protein 10 (MDM10, YAL010C, P18409); Maintenance of mitochondrial morphology protein 1 (MMM1, YLL006W, P41800); Mitochondrial distribution and morphology protein 34 (MDM34, YGL219C, P53083); Phosphatidate cytidylyltransferase, mitochondrial (TAM41, YGR046W, P53230); Protein UPS1, mitochondrial (UPS1, YLR193C, Q05776); Lysophosphatidic acid:oleoyl-CoA acyltransferase 1 (LOA1, YPR139C, Q06508); Mitochondrial distribution and morphology protein 12 (MDM12, YOL009C, Q92328)

Metabolites:
Coenzyme A; Glycerol 3-phosphate; Pyrophosphate; LPA(16:0/0:0); Cytidine triphosphate; Palmityl-CoA; Dihydroxyacetone phosphate; Cytidine monophosphate; NADPH; NADP; hexadec-2-enoyl-CoA; palmitoyl-CoA; hydron; water; phosphate; PA(12:0/16:0); PA(16:0/16:1(9Z)); CL(12:0/16:0/22:1(11Z)/22:1(11Z)); 1-MLCL(0:0/16:0/16:0/16:0); 2-MLCL(16:0/16:0/16:0/0:0); CDP-DG(12:0/16:0); CDP-DG(16:0/16:0); PGP(16:0/16:0); PG(16:0/16:0); Glycerone phosphate

Pathway: Cardiolipin Biosynthesis CL(12:0/16:0/22:1(11Z)/22:1(11Z)) (PW007284)